GCF_016027455.1 (allons42/eBiota): Alternate Carbon Metabolism
Organism: an organism or community that the file does not name
123 reactions and 123 genes.
The model file names no subsystems; reactions are grouped by the subsystem or pathway that their identifiers have in BiGG, VMH, KEGG or MetaCyc, so a group may be only a fragment of its pathway.

1. 2-dehydro-D-gluconate reductase (NADH) (2DGLCNRx)
   H+ + NADH + 2-Dehydro-D-gluconate => D-Gluconate + NAD+  (cytosol)
   Genes: WP_006026896.1

2. Gluconokinase (GNK), EC 2.7.1.12
   ATP + D-Gluconate => 6-Phospho-D-gluconate + ADP + H+  (cytosol)
   Genes: WP_006025263.1

3. 2-dehydro-D-gluconate reductase (NADPH) (2DGLCNRy), EC 1.1.1.215
   H+ + NADPH + 2-Dehydro-D-gluconate => D-Gluconate + NADP+  (cytosol)
   Genes: WP_006026896.1

4. 2hh24dd hydratase (2HH24DDH1)
   H2O + 2-Hydroxyhepta-2-4-dienedioate => 2,4-Dihydroxyhept-2-enedioate  (cytosol)
   Genes: WP_006027647.1

5. 2,4-dihydroxyhept-2-ene-1,7-dioic acid aldolase (DHEDAA), EC 4.1.2.52
   2,4-Dihydroxyhept-2-enedioate => Pyruvate + Succinic semialdehyde  (cytosol)
   Genes: WP_006027646.1

6. 2-dehydro-3-deoxy-6-phosphogalactonate aldolase (DDPGALA), EC 4.1.2.55
   2-Dehydro-3-deoxy-D-galactonate 6-phosphate <=> Glyceraldehyde 3-phosphate + Pyruvate  (cytosol)
   Genes: WP_009913623.1

7. Tagatose-bisphosphate aldolase (TGBPA), EC 4.1.2.40
   D-Tagatose 1,6-biphosphate <=> Dihydroxyacetone phosphate + Glyceraldehyde 3-phosphate  (cytosol)
   Genes: WP_009911410.1

8. Alkaline phosphatase (ALKP), EC 3.1.3.2
   Dihydroxyacetone phosphate + H2O => Dihydroxyacetone + Phosphate  (cytosol)
   Genes: WP_006024327.1 or WP_043281955.1

9. Dihydroxyacetone phosphotransferase (DHAPT), EC 2.7.1.121
   Dihydroxyacetone + Phosphoenolpyruvate => Dihydroxyacetone phosphate + Pyruvate  (cytosol)
   Genes: (WP_006024411.1 and WP_006024413.1 and WP_006026864.1 and WP_009917190.1) or (WP_006024411.1 and WP_006024413.1 and WP_006026864.1 and WP_063840028.1)

10. Glycerol-3-phosphate dehydrogenase (NADP) (G3PD2), EC 1.1.1.94
   Glycerol 3-phosphate + NADP+ <=> Dihydroxyacetone phosphate + H+ + NADPH  (cytosol)
   Genes: WP_043281977.1

11. Methylisocitrate lyase (MCITL2), EC 4.1.3.30
   Methylisocitrate <=> Pyruvate + Succinate  (cytosol)
   Genes: WP_006029772.1 or WP_009914176.1

12. 3-oxoacid CoA-transferase (Succinyl-CoA: 3-methylbutanoate) (OCOAT2r)
   Succinyl-CoA + 3-Methylbutanoic acid <=> Succinate + Isovaleryl-CoA  (cytosol)

13. 4-methyl-2-oxopentaoate dehydrogenase (ferredoxin) (VOR1b)
   4-Methyl-2-oxopentanoate + CoA + Ferredoxin (oxidized form 4:2) <=> CO2 + H+ + Isovaleryl-CoA + Ferredoxin (reduced form 4:2)  (cytosol)

14. Propanoyl-CoA: succinate CoA-transferase (PPCSCT), EC 2.8.3.1
   Propanoyl-CoA + Succinate => Propionate (n-C3:0) + Succinyl-CoA  (cytosol)
   Genes: WP_006029767.1

15. Methylmalonyl-CoA mutase (MMM2), EC 5.4.99.2
   Succinyl-CoA => (R)-Methylmalonyl-CoA  (cytosol)
   Genes: WP_006029331.1

16. Methylmalonyl-CoA epimerase (MME), EC 5.1.99.1
   (R)-Methylmalonyl-CoA <=> (S)-Methylmalonyl-CoA  (cytosol)
   Genes: WP_006024038.1

17. 3-hydroxycinnamate hydroxylase (3HCINNMH), EC 1.14.13.127
   3-hydroxycinnamic acid + H+ + NADH + O2 => 2,3-dihydroxicinnamic acid + H2O + NAD+  (cytosol)
   Genes: WP_006029479.1

18. 2,3-dihydroxycinnamate 1,2-dioxygenase (DHCINDO), EC 1.13.11.16
   2,3-dihydroxicinnamic acid + O2 => H+ + 2-hydroxy-6-ketononatrienedioate  (cytosol)

19. 2-hydroxy-6-ketononotrienedioate hydrolase (HKNTDH), EC 3.7.1.14
   H2O + 2-hydroxy-6-ketononatrienedioate => Fumarate + H+ + 2-Oxopent-4-enoate  (cytosol)
   Genes: WP_099975862.1

20. 2-oxopent-4-enoate hydratase (OP4ENH), EC 4.2.1.80
   H2O + 2-Oxopent-4-enoate => 4-Hydroxy-2-oxopentanoate  (cytosol)
   Genes: WP_006027647.1 or WP_006029480.1

21. 4-hydroxy-2-oxopentanoate aldolase (HOPNTAL), EC 4.1.3.39
   4-Hydroxy-2-oxopentanoate => Acetaldehyde + Pyruvate  (cytosol)
   Genes: WP_006029482.1

22. Aldehyde dehydrogenase (acetaldehyde, NAD) (ALDD2x), EC 1.2.1.5
   Acetaldehyde + H2O + NAD+ => Acetate + 2 H+ + NADH  (cytosol)
   Genes: WP_006024023.1 or WP_006024914.1 or WP_006026922.1 or WP_006027418.1 or WP_009915351.1 or WP_009916405.1

23. Aldehyde dehydrogenase (acetaldehyde, NADP) (ALDD2y), EC 1.2.1.5
   Acetaldehyde + H2O + NADP+ => Acetate + 2 H+ + NADPH  (cytosol)
   Genes: WP_009916405.1

24. 3-(3-hydroxy-phenyl)propionate hydroxylase (3HPPPNH), EC 1.14.13.127
   3-(3-hydroxy-phenyl)propionate + H+ + NADH + O2 => 3-(2,3-Dihydroxyphenyl)propanoate + H2O + NAD+  (cytosol)
   Genes: WP_006029479.1

25. 2,3-dihydroxypheylpropionate 1,2-dioxygenase (HPPPNDO), EC 1.13.11.16
   3-(2,3-Dihydroxyphenyl)propanoate + O2 => H+ + 2-Hydroxy-6-oxonona-2,4-diene-1,9-dioate  (cytosol)

26. 2-hydroxy-6-ketonona-2,4-dienedioic acid hydrolase (HKNDDH), EC 3.7.1.14
   H2O + 2-Hydroxy-6-oxonona-2,4-diene-1,9-dioate => H+ + 2-Oxopent-4-enoate + Succinate  (cytosol)
   Genes: WP_099975862.1

27. Arabinose-5-phosphate isomerase (A5PISO), EC 5.3.1.13
   D-Ribulose 5-phosphate <=> D-Arabinose 5-phosphate  (cytosol)
   Genes: WP_006024499.1

28. N-acetylmuramate 6-phosphate hydrolase (ACM6PH), EC 4.2.1.126
   N-acetylmuramate 6-phosphate + H2O => N-Acetyl-D-glucosamine 6-phosphate + D-Lactate  (cytosol)

29. N-acetylglucosamine-6-phosphate deacetylase (AGDC), EC 3.5.1.25
   N-Acetyl-D-glucosamine 6-phosphate + H2O => Acetate + D-Glucosamine 6-phosphate  (cytosol)
   Genes: WP_006024454.1

30. N-acetylmannosamine 6-phosphate epimerase (AMANAPEr), EC 5.1.3.9
   N-Acetyl-D-mannosamine 6-phosphate <=> N-Acetyl-D-glucosamine 6-phosphate  (cytosol)

31. N-Acetylneuraminate lyase (ACNML), EC 4.1.3.3
   N-Acetylneuraminate => N-Acetyl-D-mannosamine + Pyruvate  (cytosol)

32. N-acetyl-D-mannosamine kinase (AMANK), EC 2.7.1.60
   N-Acetyl-D-mannosamine + ATP => N-Acetyl-D-mannosamine 6-phosphate + ADP + H+  (cytosol)
   Genes: WP_004195225.1

33. Adenosine hydrolase (ADNUC), EC 3.2.2.8
   Adenosine + H2O => Adenine + D-Ribose  (cytosol)
   Genes: WP_006027472.1

34. Ribokinase (RBK), EC 2.7.1.15
   ATP + D-Ribose => ADP + H+ + Alpha-D-Ribose 5-phosphate  (cytosol)
   Genes: WP_006026631.1 or WP_006028185.1

35. Phosphopentomutase (PPM), EC 5.4.2, 5.4.2.2, 5.4.2.7
   Alpha-D-Ribose 1-phosphate <=> Alpha-D-Ribose 5-phosphate  (cytosol)
   Genes: WP_006028186.1

36. Alcohol dehydrogenase (methanol) (ALCD1), EC 1.1.1.244
   Methanol + NAD+ <=> Formaldehyde + H+ + NADH  (cytosol)
   Genes: WP_006026458.1

37. Alcohol dehydrogenase (glycerol) (ALCD19), EC 1.1.1.72
   D-Glyceraldehyde + H+ + NADH <=> Glycerol + NAD+  (cytosol)
   Genes: WP_006024728.1 or WP_006026852.1

38. Glycerol kinase (GLYK), EC 2.7.1.30
   ATP + Glycerol => ADP + Glycerol 3-phosphate + H+  (cytosol)
   Genes: WP_009911296.1

39. Alcohol dehydrogenase (butanol) (ALCD4), EC 1.1.1, 1.1.1.-
   NAD+ + Butanol <=> Butanal + H+ + NADH  (cytosol)
   Genes: WP_006026458.1 or WP_006026852.1

40. Aldehyde dehydrogenase (butanal, NAD) (ALDD4)
   Butanal + H2O + NAD+ => Butyrate (n-C4:0) + 2 H+ + NADH  (cytosol)
   Genes: WP_006024023.1

41. Acetyl-CoA:butyrate-CoA transferase (BUTCT), EC 2.8.3.8
   Acetyl-CoA + Butyrate (n-C4:0) => Acetate + Butanoyl-CoA  (cytosol)
   Genes: WP_006028404.1

42. Aldehyde dehydrogenase (phenylacetaldehyde, NAD) (ALDD19xr), EC 1.2.1.5
   H2O + NAD+ + Phenylacetaldehyde <=> 2 H+ + NADH + Phenylacetic acid  (cytosol)
   Genes: WP_043282774.1

43. Phenylacetate-CoA ligase (PACCOAL), EC 6.2.1.30
   ATP + CoA + Phenylacetic acid => AMP + Phenylacetyl-CoA + Diphosphate  (cytosol)
   Genes: WP_006029798.1

44. Ring 1,2-phenylacetyl-CoA epoxidase (NADPH) (PACCOAE)
   H+ + NADPH + O2 + Phenylacetyl-CoA => H2O + NADP+ + Ring 1,2-epoxyphenylacetyl-CoA  (cytosol)
   Genes: (WP_006023751.1 and WP_006023752.1 and WP_006023753.1 and WP_006023754.1) or (WP_006023750.1 and WP_006023751.1 and WP_006023752.1 and WP_006023753.1 and WP_006023754.1)

45. Ring 1,2-epoxyphenylacetyl-CoA isomerase (oxepin-CoA forming) (REPHACCOAI)
   Ring 1,2-epoxyphenylacetyl-CoA <=> 2-oxepin-2(3H)-ylideneacetyl-CoA  (cytosol)
   Genes: WP_006029796.1

46. Oxepin-CoA hydrolase/ 3-oxo-5,6-dehydrosuberyl-CoA semialdehyde dehydrogenase (NADP+) (OXCOAHDH)
   2-oxepin-2(3H)-ylideneacetyl-CoA + 2 H2O + NADP+ => 3-oxo-5,6-dehydrosuberyl-CoA + 2 H+ + NADPH  (cytosol)
   Genes: WP_009912274.1

47. 3-oxo-5,6-dehydrosuberyl-CoA thiolase (OXDHCOAT), EC 2.3.1.223
   3-oxo-5,6-dehydrosuberyl-CoA + CoA => 2,3-dehydroadipyl-CoA + Acetyl-CoA  (cytosol)
   Genes: (WP_006029796.1 and WP_015600691.1) or (WP_006029796.1 and WP_045554701.1)

48. 2,3-dehydroadipyl-CoA hydratase (DHACOAH), EC 4.2.1.17
   2,3-dehydroadipyl-CoA + H2O <=> (3S)-3-Hydroxyadipyl-CoA  (cytosol)
   Genes: WP_006025127.1

49. 3-hydroxyadipyl-CoA dehydrogenase (NAD+) (HADPCOADH3), EC 1.1.1.35
   (3S)-3-Hydroxyadipyl-CoA + NAD+ <=> H+ + NADH + 3-Oxoadipyl-CoA  (cytosol)
   Genes: WP_006027756.1

50. Acetyl-CoA:hexanoate-CoA transferase (HXCT), EC 2.8.3.8
   Acetyl-CoA + Hexanoate (n-C6:0) => Acetate + Hexanoyl-CoA (n-C6:0CoA)  (cytosol)
   Genes: WP_006028404.1

51. Aldehyde dehydrogenase (propanal, NADP) (ALDD3y)
   H2O + NADP+ + Propanal => 2 H+ + NADPH + Propionate (n-C3:0)  (cytosol)
   Genes: WP_009916405.1

52. L-fucose isomerase (ARABDI), EC 5.3.1.3
   D Arabinose <=> D-Ribulose  (cytosol)
   Genes: WP_006025992.1

53. L-arabinose isomerase (ARAI), EC 5.3.1.4
   L-Arabinose <=> L-Ribulose  (cytosol)

54. L-ribulokinase (L-ribulose) (RBK_L1), EC 2.7.1.16
   ATP + L-Ribulose => ADP + H+ + L-Ribulose 5-phosphate  (cytosol)
   Genes: WP_006026670.1

55. L-ribulose-phosphate 4-epimerase (RBP4E), EC 5.1.3.4
   L-Ribulose 5-phosphate <=> D-Xylulose 5-phosphate  (cytosol)
   Genes: WP_006027633.1

56. Arginine deiminase (ARGDr), EC 3.5.3.6
   L-Arginine + H2O => L-Citrulline + Ammonium  (cytosol)
   Genes: WP_009912313.1

57. 3,5-cyclic-nucleotide phosphodiesterase (CDGUNPD)
   H2O + Cyclic diguanosine monophosphate => H+ + 5-Phosphoguanylyl(3->5)guanosine  (cytosol)
   Genes: WP_006024398.1 or WP_006027063.1 or WP_009915596.1 or WP_043282585.1

58. Cytidine hydrolase (CYTDH), EC 3.2.2.8
   Cytidine + H2O => Cytosine + D-Ribose  (cytosol)
   Genes: WP_006027472.1

59. Diacetylchitobiose-6-phosphate hydrolase (DC6PH)
   Diacetylchitobiose-6-phosphate + H2O => N-Acetyl-D-glucosamine + N-Acetyl-D-glucosamine 6-phosphate  (cytosol)

60. 2-dehydro-3-deoxygluconokinase (DDGLK), EC 2.7.1.45
   2-Dehydro-3-deoxy-D-gluconate + ATP => 2-Dehydro-3-deoxy-D-gluconate 6-phosphate + ADP + H+  (cytosol)
   Genes: WP_006026938.1

61. Deoxyribokinase (DRBK), EC 2.7.1.15
   ATP + Deoxyribose => 2-Deoxy-D-ribose 5-phosphate + ADP + H+  (cytosol)
   Genes: WP_006027471.1 or WP_006028185.1

62. Deoxyribose-phosphate aldolase (DRPA), EC 4.1.2.4
   2-Deoxy-D-ribose 5-phosphate => Acetaldehyde + Glyceraldehyde 3-phosphate  (cytosol)
   Genes: WP_006028079.1

63. Beta-fructofuranosidase (FFSD), EC 3.2.1.26
   H2O + Sucrose 6-phosphate => D-Fructose + D-Glucose 6-phosphate  (cytosol)

64. Hexokinase (D-fructose:ATP) (HEX7), EC 2.7.1.4
   ATP + D-Fructose => ADP + D-Fructose 6-phosphate + H+  (cytosol)
   Genes: WP_006024288.1 or WP_006026938.1

65. Mannitol-1-phosphate 5-dehydrogenase (M1PD), EC 1.1.1.17
   D-Mannitol 1-phosphate + NAD+ <=> D-Fructose 6-phosphate + H+ + NADH  (cytosol)

66. Mannose-6-phosphate isomerase (MAN6PI), EC 5.3.1.8
   D-Mannose 6-phosphate <=> D-Fructose 6-phosphate  (cytosol)
   Genes: WP_006026188.1

67. Xylose isomerase (XYLI2), EC 5.3.1.5
   D-Glucose <=> D-Fructose  (cytosol)
   Genes: WP_006026818.1

68. Phosphoglucomutase (PGMT), EC 5.4.2.5
   D-Glucose 1-phosphate <=> D-Glucose 6-phosphate  (cytosol)
   Genes: WP_006024740.1 or WP_006028186.1

69. Alpha,alpha-trehalose-phosphate synthase (UDP-forming) (TRE6PS), EC 2.4.1.15
   D-Glucose 6-phosphate + UDPglucose => H+ + Alpha,alpha'-Trehalose 6-phosphate + UDP  (cytosol)
   Genes: WP_009911633.1

70. Trehalose-phosphatase (TRE6PP), EC 3.1.3.12
   H2O + Alpha,alpha'-Trehalose 6-phosphate => Phosphate + Trehalose  (cytosol)
   Genes: WP_006028073.1 or WP_009911633.1 or WP_009913141.1

71. Alpha,alpha-trehalase (TREH), EC 3.2.1.28
   H2O + Trehalose => 2 D-Glucose  (cytosol)

72. Formyl-CoA Transferase (FORCT), EC 2.8.3.16
   Formyl-CoA + Oxalate <=> Formate + Oxalyl-CoA  (cytosol)
   Genes: WP_006024393.1 or WP_006026977.1

73. Fructose-1-phosphate kinase (FRUK), EC 2.7.1.56
   ATP + D-Fructose 1-phosphate => ADP + D-Fructose 1,6-bisphosphate + H+  (cytosol)
   Genes: WP_006028835.1

74. Glycerol-2-phosphate phosphatase (G2PP), EC 3.1.3.19
   Glycerol 2-phosphate + H2O => Glycerol + Phosphate  (cytosol)
   Genes: WP_009912921.1

75. Galactonate dehydratase (GALCTND), EC 4.2.1.6
   D-Galactonate => 2-Dehydro-3-deoxy-D-galactonate + H2O  (cytosol)
   Genes: WP_009911311.1 or WP_009913623.1

76. 2-dehydro-3-deoxygalactonokinase (DDGALK), EC 2.7.1.58
   2-Dehydro-3-deoxy-D-galactonate + ATP => 2-Dehydro-3-deoxy-D-galactonate 6-phosphate + ADP + H+  (cytosol)
   Genes: WP_006025219.1

77. Aldose-1-epimerase (GALM2pp), EC 5.1.3.3
   Beta D-Galactose => D-Galactose  (periplasm)
   Genes: WP_006028099.1 or WP_009916717.1

78. Glucarate dehydratase (GLCRD), EC 4.2.1.40
   D-Glucarate => 5-Dehydro-4-deoxy-D-glucarate + H2O  (cytosol)
   Genes: WP_043282138.1 or WP_045554812.1

79. 5-dehydro-4-deoxyglucarate aldolase (GLCRAL), EC 4.1.2.20
   5-Dehydro-4-deoxy-D-glucarate => 2-Hydroxy-3-oxopropanoate + Pyruvate  (cytosol)
   Genes: WP_006024107.1

80. Hydroxypyruvate isomerase (HPYRI), EC 5.3.1.22
   Hydroxypyruvate <=> 2-Hydroxy-3-oxopropanoate  (cytosol)
   Genes: WP_006026195.1

81. Tartronate semialdehyde reductase (TRSARr), EC 1.1.1.60
   2-Hydroxy-3-oxopropanoate + H+ + NADH <=> (R)-Glycerate + NAD+  (cytosol)
   Genes: WP_006026194.1 or WP_015603177.1

82. Galactitol-1-phosphate dehydrogenase (GLTPD), EC 1.1.1.251, 1.1.1.
   Galactitol 1-phosphate + NAD+ <=> H+ + NADH + D-Tagatose 6-phosphate  (cytosol)
   Genes: WP_006027485.1

83. Phosphofructokinase (PFK_2), EC 2.7.1.56
   ATP + D-Tagatose 6-phosphate => ADP + H+ + D-Tagatose 1,6-biphosphate  (cytosol)
   Genes: WP_009911410.1

84. Hexokinase (D-mannose:ATP) (HEX4), EC 2.7.1.7
   ATP + D-Mannose => ADP + H+ + D-Mannose 6-phosphate  (cytosol)

85. Phosphomannomutase (PMANM), EC 5.4.2.8
   D-Mannose 1-phosphate <=> D-Mannose 6-phosphate  (cytosol)
   Genes: WP_006028186.1 or WP_080594966.1

86. Hydroxypyruvate reductase (NADH) (HPYRRx), EC 1.1.1.81
   H+ + Hydroxypyruvate + NADH => (R)-Glycerate + NAD+  (cytosol)
   Genes: WP_006024091.1 or WP_006024304.1 or WP_006026896.1

87. Hydroxypyruvate reductase (NADPH) (HPYRRy), EC 1.1.1.81
   H+ + Hydroxypyruvate + NADPH => (R)-Glycerate + NADP+  (cytosol)
   Genes: WP_006024304.1 or WP_006026896.1

88. Ketoinositol reductase (INOSR)
   Myo-Inositol + NADP+ <=> H+ + NADPH + 2-Inosose  (cytosol)
   Genes: WP_006026472.1

89. B-galactosidase (LACZ), EC 3.2.1.23
   H2O + Lactose => D-Galactose + D-Glucose  (cytosol)
   Genes: WP_043282667.1

90. Galactokinase (GALKr), EC 2.7.1.6
   ATP + D-Galactose <=> ADP + Alpha-D-Galactose 1-phosphate + H+  (cytosol)

91. UDPglucose--hexose-1-phosphate uridylyltransferase (UGLT), EC 2.7.7.12
   Alpha-D-Galactose 1-phosphate + UDPglucose <=> D-Glucose 1-phosphate + UDPgalactose  (cytosol)

92. UDPglucose 4-epimerase (UDPG4E), EC 5.1.3.2
   UDPglucose <=> UDPgalactose  (cytosol)
   Genes: WP_006025521.1 or WP_006026798.1 or WP_006028801.1 or WP_009916003.1

93. Lactaldehyde dehydrogenase (LCADi), EC 1.2.1.22
   H2O + L-Lactaldehyde + NAD+ => 2 H+ + L-Lactate + NADH  (cytosol)
   Genes: WP_006024023.1 or WP_006024728.1 or WP_006024914.1 or WP_009916405.1

94. Lacaldehyde reductase (S-propane-1,2-diol forming) (LCARS), EC 1.1.1.77
   H+ + L-Lactaldehyde + NADH <=> (S)-Propane-1,2-diol + NAD+  (cytosol)

95. Malate decarboxylating oxidoreductase (decarboxylating) (MALDDH), EC 1.1.1.83
   D-Malate + NAD+ => CO2 + NADH + Pyruvate  (cytosol)
   Genes: WP_009914053.1

96. 2-methylcitrate synthase (MCITS), EC 2.3.3.5
   H2O + Oxaloacetate + Propanoyl-CoA => 2-Methylcitrate + CoA + H+  (cytosol)
   Genes: WP_006029093.1

97. 2-methylcitrate dehydratase (MCITD), EC 4.2.1.79
   2-Methylcitrate => Cis-2-Methylaconitate + H2O  (cytosol)
   Genes: WP_006029680.1 or WP_009915685.1

98. 2-methylisocitrate dehydratase (MICITDr), EC 4.2.1.99
   Cis-2-Methylaconitate + H2O <=> Methylisocitrate  (cytosol)
   Genes: WP_006028599.1 or WP_006029092.1

99. Maltooligosyltrehalose synthase (maltohexaose) (MOTS3)
   Maltohexaose => Maltotetraosyltrehalose  (cytosol)

100. Maltooligosyltrehalose trehalohydrolase (maltotetraosyltrehalose) (MOTH3)
   H2O + Maltotetraosyltrehalose => Maltotetraose + Trehalose  (cytosol)
   Genes: WP_006027921.1

101. Amylomaltase (maltotetraose) (AMALT2), EC 2.4.1.25
   Maltose + Maltotetraose => D-Glucose + Maltopentaose  (cytosol)

102. Maltooligosyltrehalose synthase (maltopentaose) (MOTS2)
   Maltopentaose => Maltotriosyltrehalose  (cytosol)

103. Maltooligosyltrehalose trehalohydrolase (maltotriosyltrehalose) (MOTH2)
   H2O + Maltotriosyltrehalose => Maltotriose + Trehalose  (cytosol)
   Genes: WP_006027921.1

104. Amylomaltase (maltotriose) (AMALT1), EC 2.4.1.25
   Maltose + Maltotriose => D-Glucose + Maltotetraose  (cytosol)

105. Maltooligosyltrehalose synthase (maltotetraose) (MOTS1)
   Maltotetraose => Maltosyltrehalose  (cytosol)

106. Maltooligosyltrehalose trehalohydrolase (maltosyltrehalose) (MOTH1)
   H2O + Maltosyltrehalose => Maltose + Trehalose  (cytosol)
   Genes: WP_006027921.1

107. Maltooligosyltrehalose synthase (maltoheptaose) (MOTS4)
   Maltoheptaose => Maltopentaosyltrehalose  (cytosol)

108. Maltooligosyltrehalose trehalohydrolase (maltopentaosyltrehalose) (MOTH4)
   H2O + Maltopentaosyltrehalose => Maltopentaose + Trehalose  (cytosol)
   Genes: WP_006027921.1

109. Phosphoglycolate phosphatase (PGLYCP), EC 3.1.3.18
   2-Phosphoglycolate + H2O => Glycolate + Phosphate  (cytosol)
   Genes: WP_006024904.1 or WP_006029802.1

110. Glycolate oxidase (GLYCTO2)
   Glycolate + Ubiquinone-8 => Glyoxylate + Ubiquinol-8  (cytosol)
   Genes: WP_009913510.1 or (WP_006025347.1 and WP_009913510.1) or (WP_006025346.1 and WP_006025347.1 and WP_009913510.1)

111. Glycolate oxidase (GLYCTO3)
   Glycolate + Menaquinone 8 => Glyoxylate + Menaquinol 8  (cytosol)
   Genes: WP_009913510.1 or (WP_006024560.1 and WP_006025948.1) or (WP_006025347.1 and WP_009913510.1) or (WP_006025346.1 and WP_006025347.1 and WP_009913510.1)

112. Glycolate oxidase (GLYCTO4)
   2-Demethylmenaquinone 8 + Glycolate => 2-Demethylmenaquinol 8 + Glyoxylate  (cytosol)
   Genes: WP_009913510.1 or (WP_006025347.1 and WP_009913510.1) or (WP_006025346.1 and WP_006025347.1 and WP_009913510.1)

113. Taurine dioxygenase (TAUDO), EC 1.14.11.17
   2-Oxoglutarate + O2 + Taurine => Aminoacetaldehyde + CO2 + H+ + Sulfite + Succinate  (cytosol)
   Genes: WP_006029554.1 or WP_015603273.1

114. Alpha,alpha-trehalase (periplasm) (TREHpp), EC 3.2.1.28
   H2O + Trehalose => 2 D-Glucose  (periplasm)
   Genes: WP_006027669.1

115. Uridine hydrolase (URIH), EC 3.2.2.3
   H2O + Uridine => D-Ribose + Uracil  (cytosol)
   Genes: WP_006027472.1

116. Xylose isomerase (XYLI1), EC 5.3.1.5
   D-Xylose <=> D-Xylulose  (cytosol)
   Genes: WP_006026818.1

117. Xylulokinase (XYLK), EC 2.7.1.17
   ATP + D-Xylulose => ADP + H+ + D-Xylulose 5-phosphate  (cytosol)
   Genes: WP_006024726.1 or WP_006024746.1 or WP_006027105.1 or WP_009915901.1

118. L-xylulokinase (XYLK2), EC 2.7.1.53
   ATP + L-Xylulose => ADP + H+ + L-Xylulose 5-phosphate  (cytosol)
   Genes: WP_006029170.1

119. L-xylulose 5-phosphate 3-epimerase (X5PL3E), EC 5.1.3.22
   L-Xylulose 5-phosphate => L-Ribulose 5-phosphate  (cytosol)

120. Gamma-glutamyl-gamma aminobutyric acid dehydrogenase (GGGABADr), EC 1.2.1.-
   Gamma-glutamyl-gamma-butyraldehyde + H2O + NADP+ <=> Gamma-glutamyl-gamma aminobutyric acid + 2 H+ + NADPH  (cytosol)
   Genes: WP_006024914.1

121. Gamma-glutamyl-gamma-aminobutyric acid hydrolase (GGGABAH), EC 3.5.1.94
   Gamma-glutamyl-gamma aminobutyric acid + H2O => 4-Aminobutanoate + L-Glutamate  (cytosol)
   Genes: WP_009914497.1 or WP_015601557.1

122. Gamma glutamyl putrescine synthase (GGPTRCS), EC 6.3.1.11
   ATP + L-Glutamate + Putrescine => ADP + Gamma-glutamyl-putrescine + H+ + Phosphate  (cytosol)
   Genes: WP_006025907.1 or WP_006028528.1

123. Gamma glutamyl putrescine oxidase (GGPTRCO)
   Gamma-glutamyl-putrescine + H2O + O2 => Gamma-glutamyl-gamma-butyraldehyde + Hydrogen peroxide + Ammonium  (cytosol)
   Genes: WP_006028521.1

Genes: WP_006026896.1, WP_006027647.1, WP_006029479.1, WP_006024499.1, WP_006027472.1, WP_006024454.1, WP_006026458.1, WP_006024728.1, WP_006026852.1, WP_043282774.1, WP_006024023.1, WP_006024914.1, WP_006026922.1, WP_006027418.1, WP_009915351.1, WP_009916405.1, WP_006024327.1, WP_043281955.1, WP_004195225.1, WP_006025992.1, WP_009912313.1, WP_006028404.1, WP_006024398.1, WP_006027063.1, WP_009915596.1, WP_043282585.1, WP_006025219.1, WP_006026938.1, WP_009913623.1, WP_006025127.1, WP_006024411.1, WP_006024413.1, WP_006026864.1, WP_009917190.1, WP_063840028.1, WP_006027646.1, WP_006027471.1, WP_006028185.1, WP_006028079.1, WP_006024393.1, WP_006026977.1, WP_006028835.1, WP_009912921.1, WP_043281977.1, WP_009911311.1, WP_006028099.1, WP_009916717.1, WP_009914497.1, WP_015601557.1, WP_006028521.1, WP_006025907.1, WP_006028528.1, WP_006024107.1, WP_043282138.1, WP_045554812.1, WP_006027485.1, WP_009913510.1, WP_006025347.1, WP_006025346.1, WP_006024560.1, WP_006025948.1, WP_009911296.1, WP_006025263.1, WP_006027756.1, WP_006024288.1, WP_099975862.1, WP_006029482.1, WP_006026195.1, WP_006024091.1, WP_006024304.1, WP_006026472.1, WP_043282667.1, WP_009914053.1, WP_006026188.1, WP_006029680.1, WP_009915685.1, WP_006029772.1, WP_009914176.1, WP_006029093.1, WP_006028599.1, WP_006029092.1, WP_006024038.1, WP_006029331.1, WP_006027921.1, WP_006029480.1, WP_009912274.1, WP_006029796.1, WP_015600691.1, WP_045554701.1, WP_006023751.1, WP_006023752.1, WP_006023753.1, WP_006023754.1, WP_006023750.1, WP_006029798.1, WP_009911410.1, WP_006024904.1, WP_006029802.1, WP_006024740.1, WP_006028186.1, WP_080594966.1, WP_006029767.1, WP_006026631.1, WP_006026670.1, WP_006027633.1, WP_006029554.1, WP_015603273.1, WP_006028073.1, WP_009911633.1, WP_009913141.1, WP_006027669.1, WP_006026194.1, WP_015603177.1, WP_006025521.1, WP_006026798.1, WP_006028801.1, WP_009916003.1, WP_006026818.1, WP_006024726.1, WP_006024746.1, WP_006027105.1, WP_009915901.1, WP_006029170.1